# De Novo Triacylglycerol Biosynthesis TG(20:3(5Z,8Z,11Z)/22:2(13Z,16Z)/22:5(4Z,7Z,10Z,13Z,16Z)) (SMP0023272, PW024147)

Organism: Homo sapiens
Category: Metabolite Pathway / Metabolic

## Reactions
1. NADH + Dihydroxyacetone phosphate + Hydrogen Ion => NAD + Glycerol 3-phosphate; catalysed by Glycerol-3-phosphate dehydrogenase [NAD(+)], cytoplasmic (GPD1)
2. Meadoyl-CoA + Glycerol 3-phosphate => Coenzyme A + LPA(20:3(5Z,8Z,11Z)/0:0); catalysed by Glycerol-3-phosphate acyltransferase 1, mitochondrial (GPAM)
3. LPA(20:3(5Z,8Z,11Z)/0:0) + Docosadienoyl-CoA => Coenzyme A + PA(20:3(5Z,8Z,11Z)/22:2(13Z,16Z)); catalysed by 1-acyl-sn-glycerol-3-phosphate acyltransferase alpha (AGPAT1)
4. Water + PA(20:3(5Z,8Z,11Z)/22:2(13Z,16Z)) => DG(20:3(5Z,8Z,11Z)/22:2(13Z,16Z)/0:0) + Phosphate; catalysed by Phosphatidate phosphatase LPIN1 (LPIN1)
5. Osbondoyl-CoA + DG(20:3(5Z,8Z,11Z)/22:2(13Z,16Z)/0:0) => TG(20:3(5Z,8Z,11Z)/22:2(13Z,16Z)/22:5(4Z,7Z,10Z,13Z,16Z)) + Coenzyme A; catalysed by Diacylglycerol O-acyltransferase 1 (DGAT1)

## Linked pathways
Glycolysis via Dihydroxyacetone phosphate

## Proteins
Glycerol-3-phosphate acyltransferase 1, mitochondrial (GPAM, Q9HCL2); Glycerol-3-phosphate dehydrogenase [NAD(+)], cytoplasmic (GPD1, P21695); 1-acyl-sn-glycerol-3-phosphate acyltransferase alpha (AGPAT1, Q99943); Diacylglycerol O-acyltransferase 1 (DGAT1, O75907); Phosphatidate phosphatase LPIN1 (LPIN1, Q14693)

## Metabolites
Coenzyme A; DG(20:3(5Z,8Z,11Z)/22:2(13Z,16Z)/0:0); Dihydroxyacetone phosphate; Docosadienoyl-CoA; Glycerol 3-phosphate; Hydrogen Ion; LPA(20:3(5Z,8Z,11Z)/0:0); Meadoyl-CoA; NAD; NADH; Osbondoyl-CoA; PA(20:3(5Z,8Z,11Z)/22:2(13Z,16Z)); Phosphate; TG(20:3(5Z,8Z,11Z)/22:2(13Z,16Z)/22:5(4Z,7Z,10Z,13Z,16Z)); Water

## Description
A triglyceride (TG, triacylglycerol, TAG, or triacylglyceride) is an ester derived from glycerol and three fatty acids. Triglycerides are the main constituents of body fat in humans and other animals, as well as vegetable fat. They are also present in the blood to enable the bidirectional transference of adipose fat and blood glucose from the liver, and are a major component of human skin oils. (Wikipedia) De novo biosynthesis of triglycerides is also known as the phosphatidic acid pathway, and it is mainly associated with the liver and adipose tissue. All membrane-localized enzymes are coloured dark green in the image. First, dihydroxyacetone phosphate (or glycerone phosphate) from glycolysis is used by the cytosolic enzyme glycerol-3-phosphate dehydrogenase [NAD(+)] to synthesize sn-glycerol 3-phosphate. Second, the mitochondrial outer membrane enzyme glycerol-3-phosphate acyltransferase esterifies an acyl-group to the sn-1 position of sn-glycerol 3-phosphate to form 1-acyl-sn-glycerol 3-phosphate (lysophosphatidic acid or LPA). The next three steps are localized to the endoplasmic reticulum membrane. The enzyme 1-acyl-sn-glycerol-3-phosphate acyltransferase converts LPA into phosphatidic acid (1,2-diacyl-sn-glycerol 3-phosphate) by esterifying an acyl-group to the sn-2 position of the glycerol backbone. Next, magnesium-dependent phosphatidate phosphatase catalyzes the conversion of phosphatidic acid into diacylglycerol. Last, the enzyme diacylglycerol O-acyltransferase synthesizes triacylglycerol from diacylglycerol and a fatty acyl-CoA.

## References
PMID 18238778, PMID 21873652, PMID 16214399, PMID 8944226, PMID 24549054, PMID 7772607, PMID 14702039, PMID 17974005